Pathway: Homologous recombination - Acinetobacter baumannii ATCC 17978
KEGG pathway acb03440
Organism: Acinetobacter baumannii ATCC 17978 (Prokaryotes > Bacteria > other Gammaproteobacteria > Acinetobacter)
Projected from a reference pathway through KEGG orthologs, so not all of it need apply to this organism.
Class: Genetic Information Processing > Replication and repair

[Genes]
* A1S_3318: ssDNA exonuclease [K07462; EC 3.1.-.-]
* A1S_3287: RecBCD nuclease ssDNA-binding protein [K03111]
* A1S_0003: DNA replication recombination and repair protein [K03629]
* A1S_2517: DNA repair protein [K03584]
* A1S_1685: recombination protein gap repair [K06187]
* A1S_1962: DNA strand exchange and recombination protein [K03553]
* A1S_0612: DNA polymerase I [K02335; EC 2.7.7.7]
* A1S_2587: holliday junction helicase subunit [K03550]
* A1S_2588: holliday junction helicase subunit [K03551; EC 5.6.2.4]
* A1S_1514: holliday junction nuclease [K01159; EC 3.1.21.10]
* A1S_3095: ATP-dependent DNA helicase [K03655; EC 5.6.2.4]
* A1S_0357: exonuclease V beta chain [K03582; EC 3.1.11.5]
* A1S_0354: exonuclease V gamma chain [K03583; EC 3.1.11.5]
* A1S_0358: exonuclease V alpha subunit [K03581; EC 3.1.11.5]
* A1S_1465: DNA polymerase III alpha chain [K02337; EC 2.7.7.7]
* A1S_0002: DNA polymerase III [K02338; EC 2.7.7.7]
* A1S_2056: DNA polymerase III tau and gamma subunits (DNA elongation factor III) [K02343; EC 2.7.7.7]
* A1S_0539: putative DNA polymerase III delta subunit [K02340; EC 2.7.7.7]
* A1S_1558: DNA polymerase III delta prime subunit [K02341; EC 2.7.7.7]
* A1S_1054: hypothetical protein [K14159; EC 3.1.26.4, 2.7.7.7]
* A1S_0226: DNA polymerase III chi subunit [K02339; EC 2.7.7.7]
* A1S_0368: ATP-dependent primosomal protein N' [K04066; EC 5.6.2.4]
